filtered-Reactions.tbl (DriesClose/Validation-PaRMMoSaHN): 6-gingerol analog biosynthesis (engineered)
Organism: an organism or community that the file does not name
5 reactions and 1 gene.

- H+ + O2 + strcoa -> H2O2 + (2E)-Octadecenoyl-CoA in the cytosol. acyl-CoA oxidase (octadecanoyl-CoA), peroxisomal (EC 1.3.3.6), encoded by KMAKEL_15255.
- O2 + Palmitoyl-CoA -> H2O2 + (2E)-Hexadecenoyl-CoA in the cytosol. acyl-CoA oxidase (hexadecanoyl-CoA), peroxisomal (EC 1.3.3.6), encoded by KMAKEL_15255.
- O2 + Myristoyl-CoA -> H2O2 + (2E)-Tetradecenoyl-CoA in the cytosol. acyl-CoA oxidase (EC 1.3.3.6), encoded by KMAKEL_15255.
- O2 + Lauroyl-CoA -> H2O2 + (2E)-Dodecenoyl-CoA in the cytosol. acyl-CoA oxidase (dodecanoyl-CoA), peroxisomal (EC 1.3.3.6), encoded by KMAKEL_15255.
- O2 + Decanoyl-CoA -> H2O2 + (2E)-Decenoyl-CoA in the cytosol. acyl-CoA oxidase (decanoyl-CoA), peroxisomal (EC 1.3.3.6), encoded by KMAKEL_15255.